Glycerophospholipid metabolism in Shewanella baltica (part 1 of 2)
Subsystem of Shewanella_baltica_A7_bc53_testmultiplegenomes (TheMEMOLab/SalmonMicrobialGenomeAtlas_SMGA), a genome-scale metabolic model of Shewanella baltica. It holds 153 reactions and 31 genes.

- 1,2-Diacyl-sn-glycerol (didodecanoyl, n-C12:0) + ATP → ADP + H+ + 1,2-didodecanoyl-sn-glycerol 3-phosphate in the cytosol. diacylglycerol kinase (n-C12:0), encoded by Shewanella_baltica_A7_bc53__testmultiplegenomes.RAST.CDS.2853.
- CTP + H+ + 1,2-didodecanoyl-sn-glycerol 3-phosphate → CDP-1,2-didodecanoylglycerol + Diphosphate in the cytosol. CDP-diacylglycerol synthetase (n-C12:0) (EC 2.7.7.41), encoded by Shewanella_baltica_A7_bc53__testmultiplegenomes.RAST.CDS.3265.
- CDP-1,2-didodecanoylglycerol + Glycerol 3-phosphate → CMP + H+ + Phosphatidylglycerophosphate (didodecanoyl, n-C12:0) in the cytosol. Phosphatidylglycerol synthase (n-C12:0) (EC 2.7.8.5), encoded by Shewanella_baltica_A7_bc53__testmultiplegenomes.RAST.CDS.1981.
- H2O + Phosphatidylglycerophosphate (didodecanoyl, n-C12:0) → Phosphatidylglycerol (didodecanoyl, n-C12:0) + phosphate in the cytosol. phosphatidylglycerol phosphate phosphatase (n-C14:0) (EC 3.1.3.27), encoded by Shewanella_baltica_A7_bc53__testmultiplegenomes.RAST.CDS.1297 or Shewanella_baltica_A7_bc53__testmultiplegenomes.RAST.CDS.4465.
- CDP-1,2-didodecanoylglycerol + L-serine → CMP + H+ + phosphatidylserine (didodecanoyl, n-C12:0) in the cytosol. Phosphatidylserine syntase (n-C12:0) (EC 2.7.8.8), encoded by Shewanella_baltica_A7_bc53__testmultiplegenomes.RAST.CDS.2356 or Shewanella_baltica_A7_bc53__testmultiplegenomes.RAST.CDS.3689.
- H+ + phosphatidylserine (didodecanoyl, n-C12:0) → CO2 + phosphatidylethanolamine (didodecanoyl, n-C12:0) in the cytosol. Phosphatidylserine decarboxylase (n-C12:0) (EC 4.1.1.65), encoded by Shewanella_baltica_A7_bc53__testmultiplegenomes.RAST.CDS.626.
- 1,2-Diacyl-sn-glycerol (ditetradecanoyl, n-C14:0) + ATP → ADP + H+ + 1,2-ditetradecanoyl-sn-glycerol 3-phosphate in the cytosol. diacylglycerol kinase (n-C14:0), encoded by Shewanella_baltica_A7_bc53__testmultiplegenomes.RAST.CDS.2853.
- CTP + H+ + 1,2-ditetradecanoyl-sn-glycerol 3-phosphate → CDP-1,2-ditetradecanoylglycerol + Diphosphate in the cytosol. CDP-diacylglycerol synthetase (n-C14:0) (EC 2.7.7.41), encoded by Shewanella_baltica_A7_bc53__testmultiplegenomes.RAST.CDS.3265.
- CDP-1,2-ditetradecanoylglycerol + Glycerol 3-phosphate → CMP + H+ + Phosphatidylglycerophosphate (ditetradecanoyl, n-C14:0) in the cytosol. Phosphatidylglycerol synthase (n-C14:0), encoded by Shewanella_baltica_A7_bc53__testmultiplegenomes.RAST.CDS.1981.
- H2O + Phosphatidylglycerophosphate (ditetradecanoyl, n-C14:0) → Phosphatidylglycerol (ditetradecanoyl, n-C14:0) + phosphate in the cytosol. phosphatidylglycerol phosphate phosphatase (n-C14:0), encoded by Shewanella_baltica_A7_bc53__testmultiplegenomes.RAST.CDS.1297 or Shewanella_baltica_A7_bc53__testmultiplegenomes.RAST.CDS.4465.
- CDP-1,2-ditetradecanoylglycerol + L-serine → CMP + H+ + phosphatidylserine (ditetradecanoyl, n-C14:0) in the cytosol. Phosphatidylserine syntase (n-C14:0), encoded by Shewanella_baltica_A7_bc53__testmultiplegenomes.RAST.CDS.2356 or Shewanella_baltica_A7_bc53__testmultiplegenomes.RAST.CDS.3689.
- H+ + phosphatidylserine (ditetradecanoyl, n-C14:0) → CO2 + phosphatidylethanolamine (ditetradecanoyl, n-C14:0) in the cytosol. Phosphatidylserine decarboxylase (n-C14:0), encoded by Shewanella_baltica_A7_bc53__testmultiplegenomes.RAST.CDS.626.
- 1,2-Diacyl-sn-glycerol (ditetradec-7-enoyl, n-C14:1) + ATP → ADP + H+ + 1,2-ditetradec-7-enoyl-sn-glycerol 3-phosphate in the cytosol. diacylglycerol kinase (n-C14:1), encoded by Shewanella_baltica_A7_bc53__testmultiplegenomes.RAST.CDS.2853.
- CTP + H+ + 1,2-ditetradec-7-enoyl-sn-glycerol 3-phosphate → CDP-1,2-ditetradec-7-enoylglycerol + Diphosphate in the cytosol. CDP-diacylglycerol synthetase (n-C14:1) (EC 2.7.7.41), encoded by Shewanella_baltica_A7_bc53__testmultiplegenomes.RAST.CDS.3265.
- CDP-1,2-ditetradec-7-enoylglycerol + Glycerol 3-phosphate → CMP + H+ + Phosphatidylglycerophosphate (ditetradec-7-enoyl, n-C14:1) in the cytosol. Phosphatidylglycerol synthase (n-C14:1), encoded by Shewanella_baltica_A7_bc53__testmultiplegenomes.RAST.CDS.1981.
- H2O + Phosphatidylglycerophosphate (ditetradec-7-enoyl, n-C14:1) → Phosphatidylglycerol (ditetradec-7-enoyl, n-C14:1) + phosphate in the cytosol. phosphatidylglycerol phosphate phosphatase (n-C14:1), encoded by Shewanella_baltica_A7_bc53__testmultiplegenomes.RAST.CDS.1297 or Shewanella_baltica_A7_bc53__testmultiplegenomes.RAST.CDS.4465.
- CDP-1,2-ditetradec-7-enoylglycerol + L-serine → CMP + H+ + phosphatidylserine (ditetradec-7-enoyl, n-C14:1) in the cytosol. Phosphatidylserine syntase (n-C14:1), encoded by Shewanella_baltica_A7_bc53__testmultiplegenomes.RAST.CDS.3689 or Shewanella_baltica_A7_bc53__testmultiplegenomes.RAST.CDS.2356.
- H+ + phosphatidylserine (ditetradec-7-enoyl, n-C14:1) → CO2 + phosphatidylethanolamine (ditetradec-7-enoyl, n-C14:1) in the cytosol. Phosphatidylserine decarboxylase (n-C14:1), encoded by Shewanella_baltica_A7_bc53__testmultiplegenomes.RAST.CDS.626.
- 1,2-Diacyl-sn-glycerol (dihexadecanoyl, n-C16:0) + ATP → ADP + H+ + 1,2-dihexadecanoyl-sn-glycerol 3-phosphate in the cytosol. diacylglycerol kinase (n-C16:0) (EC 2.7.1.107), encoded by Shewanella_baltica_A7_bc53__testmultiplegenomes.RAST.CDS.2853.
- CTP + H+ + 1,2-dihexadecanoyl-sn-glycerol 3-phosphate → CDP-1,2-dihexadecanoylglycerol + Diphosphate in the cytosol. CDP-diacylglycerol synthetase (n-C16:0) (EC 2.7.7.41), encoded by Shewanella_baltica_A7_bc53__testmultiplegenomes.RAST.CDS.3265.
- CDP-1,2-dihexadecanoylglycerol + Glycerol 3-phosphate → CMP + H+ + Phosphatidylglycerophosphate (dihexadecanoyl, n-C16:0) in the cytosol. Phosphatidylglycerol synthase (n-C16:0) (EC 2.7.8.5), encoded by Shewanella_baltica_A7_bc53__testmultiplegenomes.RAST.CDS.1981.
- H2O + Phosphatidylglycerophosphate (dihexadecanoyl, n-C16:0) → Phosphatidylglycerol (dihexadecanoyl, n-C16:0) + phosphate in the cytosol. phosphatidylglycerol phosphate phosphatase (n-C16:0) (EC 3.1.3.27), encoded by Shewanella_baltica_A7_bc53__testmultiplegenomes.RAST.CDS.1297 or Shewanella_baltica_A7_bc53__testmultiplegenomes.RAST.CDS.4465.
- CDP-1,2-dihexadecanoylglycerol + L-serine → CMP + H+ + phosphatidylserine (dihexadecanoyl, n-C16:0) in the cytosol. Phosphatidylserine syntase (n-C16:0) (EC 2.7.8.8), encoded by Shewanella_baltica_A7_bc53__testmultiplegenomes.RAST.CDS.2356 or Shewanella_baltica_A7_bc53__testmultiplegenomes.RAST.CDS.3689.
- H+ + phosphatidylserine (dihexadecanoyl, n-C16:0) → CO2 + phosphatidylethanolamine (dihexadecanoyl, n-C16:0) in the cytosol. Phosphatidylserine decarboxylase (n-C16:0) (EC 4.1.1.65), encoded by Shewanella_baltica_A7_bc53__testmultiplegenomes.RAST.CDS.626.
- 1,2-Diacyl-sn-glycerol (dihexadec-9-enoyl, n-C16:1) + ATP → ADP + H+ + 1,2-dihexadec-9-enoyl-sn-glycerol 3-phosphate in the cytosol. diacylglycerol kinase (n-C16:1), encoded by Shewanella_baltica_A7_bc53__testmultiplegenomes.RAST.CDS.2853.
- CTP + H+ + 1,2-dihexadec-9-enoyl-sn-glycerol 3-phosphate → CDP-1,2-dihexadec-9-enoylglycerol + Diphosphate in the cytosol. CDP-diacylglycerol synthetase (n-C16:1) (EC 2.7.7.41), encoded by Shewanella_baltica_A7_bc53__testmultiplegenomes.RAST.CDS.3265.
- CDP-1,2-dihexadec-9-enoylglycerol + Glycerol 3-phosphate → CMP + H+ + Phosphatidylglycerophosphate (dihexadec-9-enoyl, n-C16:1) in the cytosol. Phosphatidylglycerol synthase (n-C16:1) (EC 2.7.8.5), encoded by Shewanella_baltica_A7_bc53__testmultiplegenomes.RAST.CDS.1981.
- H2O + Phosphatidylglycerophosphate (dihexadec-9-enoyl, n-C16:1) → Phosphatidylglycerol (dihexadec-9-enoyl, n-C16:1) + phosphate in the cytosol. phosphatidylglycerol phosphate phosphatase (n-C16:1) (EC 3.1.3.27), encoded by Shewanella_baltica_A7_bc53__testmultiplegenomes.RAST.CDS.1297 or Shewanella_baltica_A7_bc53__testmultiplegenomes.RAST.CDS.4465.
- CDP-1,2-dihexadec-9-enoylglycerol + L-serine → CMP + H+ + phosphatidylserine (dihexadec-9-enoyl, n-C16:1) in the cytosol. Phosphatidylserine syntase (n-C16:1) (EC 2.7.8.8), encoded by Shewanella_baltica_A7_bc53__testmultiplegenomes.RAST.CDS.2356 or Shewanella_baltica_A7_bc53__testmultiplegenomes.RAST.CDS.3689.
- H+ + phosphatidylserine (dihexadec-9-enoyl, n-C16:1) → CO2 + phosphatidylethanolamine (dihexadec-9enoyl, n-C16:1) in the cytosol. Phosphatidylserine decarboxylase (n-C16:1) (EC 4.1.1.65), encoded by Shewanella_baltica_A7_bc53__testmultiplegenomes.RAST.CDS.626.
- 1,2-Diacyl-sn-glycerol (dioctadecanoyl, n-C18:0) + ATP → ADP + H+ + 1,2-dioctadecanoyl-sn-glycerol 3-phosphate in the cytosol. diacylglycerol kinase (n-C18:0), encoded by Shewanella_baltica_A7_bc53__testmultiplegenomes.RAST.CDS.2853.
- H+ + 1,2-dioctadecanoyl-sn-glycerol 3-phosphate + Phosphatidylglycerol (dioctadecanoyl, n-C18:0) → cardiolipin (tetraoctadecanoyl, n-C18:0) + H2O in the cytosol. cardiolipin hydrolase periplasm n C18 0, no gene assigned.
- CTP + H+ + 1,2-dioctadecanoyl-sn-glycerol 3-phosphate → CDP-1,2-dioctadecanoylglycerol + Diphosphate in the cytosol. CDP-diacylglycerol synthetase (n-C18:0) (EC 2.7.7.41), encoded by Shewanella_baltica_A7_bc53__testmultiplegenomes.RAST.CDS.3265.
- CDP-1,2-dioctadecanoylglycerol + Glycerol 3-phosphate → CMP + H+ + Phosphatidylglycerophosphate (dioctadecanoyl, n-C18:0) in the cytosol. Phosphatidylglycerol synthase (n-C18:0) (EC 2.7.8.5), encoded by Shewanella_baltica_A7_bc53__testmultiplegenomes.RAST.CDS.1981.
- H2O + Phosphatidylglycerophosphate (dioctadecanoyl, n-C18:0) → Phosphatidylglycerol (dioctadecanoyl, n-C18:0) + phosphate in the cytosol. phosphatidylglycerol phosphate phosphatase (n-C18:0) (EC 3.1.3.27), encoded by Shewanella_baltica_A7_bc53__testmultiplegenomes.RAST.CDS.1297 or Shewanella_baltica_A7_bc53__testmultiplegenomes.RAST.CDS.4465.
- CDP-1,2-dioctadecanoylglycerol + L-serine → CMP + H+ + phosphatidylserine (dioctadecanoyl, n-C18:0) in the cytosol. Phosphatidylserine syntase (n-C18:0) (EC 2.7.8.8), encoded by Shewanella_baltica_A7_bc53__testmultiplegenomes.RAST.CDS.3689 or Shewanella_baltica_A7_bc53__testmultiplegenomes.RAST.CDS.2356.
- H+ + phosphatidylserine (dioctadecanoyl, n-C18:0) → CO2 + phosphatidylethanolamine (dioctadecanoyl, n-C18:0) in the cytosol. Phosphatidylserine decarboxylase (n-C18:0) (EC 4.1.1.65), encoded by Shewanella_baltica_A7_bc53__testmultiplegenomes.RAST.CDS.626.
- H2O + 1,2-dioctadecanoyl-sn-glycerol 3-phosphate → 2-octadecanoyl-sn-glycerol 3-phosphate + octadecanoate (n-C18:0) in the cytosol. Phospholipase A1 (phosphatidate, n-C18:0), encoded by Shewanella_baltica_A7_bc53__testmultiplegenomes.RAST.CDS.3883.
- 2-octadecanoyl-sn-glycerol 3-phosphate + H2O → Glycerol 3-phosphate + 2 H+ + octadecanoate (n-C18:0) in the cytosol. Lysophospholipase L2 (2-acylglycerophosphotidate, n-C18:0) (EC 3.1.1.5), encoded by Shewanella_baltica_A7_bc53__testmultiplegenomes.RAST.CDS.1030 or Shewanella_baltica_A7_bc53__testmultiplegenomes.RAST.CDS.4871.
- Dodecanoyl-ACP (n-C12:0ACP) + Glycerol 3-phosphate → 1-acyl-sn-glycerol 3-phosphate(2-) + acyl carrier protein in the cytosol. glycerol-3-phosphate acyltransferase (C12:0) (EC 2.3.1.15), encoded by Shewanella_baltica_A7_bc53__testmultiplegenomes.RAST.CDS.4665 or (Shewanella_baltica_A7_bc53__testmultiplegenomes.RAST.CDS.2991 or Shewanella_baltica_A7_bc53__testmultiplegenomes.RAST.CDS.382 or Shewanella_baltica_A7_bc53__testmultiplegenomes.RAST.CDS.383).
- 1-acyl-sn-glycerol 3-phosphate(2-) + H2O → laurate + Glycerol 3-phosphate + H+ in the cytosol. Lysophospholipase L1 (2-acylglycerophosphotidate, n-C12:0), encoded by Shewanella_baltica_A7_bc53__testmultiplegenomes.RAST.CDS.1030 or Shewanella_baltica_A7_bc53__testmultiplegenomes.RAST.CDS.4871.
- Glycerol 3-phosphate + Myristoyl-ACP (n-C14:0ACP) → 1-tetradecanoyl-sn-glycerol 3-phosphate + acyl carrier protein in the cytosol. glycerol-3-phosphate acyltransferase (C14:0) (EC 2.3.1.15), encoded by Shewanella_baltica_A7_bc53__testmultiplegenomes.RAST.CDS.4665.
- 1-tetradecanoyl-sn-glycerol 3-phosphate + Myristoyl-ACP (n-C14:0ACP) → acyl carrier protein + 1,2-ditetradecanoyl-sn-glycerol 3-phosphate in the cytosol. 1-tetradecanoyl-sn-glycerol 3-phosphate O-acyltransferase (n-C14:0) (EC 2.3.1.51), encoded by Shewanella_baltica_A7_bc53__testmultiplegenomes.RAST.CDS.604.
- CoA + Palmitoyl-ACP (n-C16:0ACP) ⇌ acyl carrier protein + Palmitoyl-CoA (n-C16:0CoA) in the cytosol. hexadecanoyl-ACP[acyl-carrier-protein] transferase, encoded by Shewanella_baltica_A7_bc53__testmultiplegenomes.RAST.CDS.2993.
- CoA + Octadecanoyl-ACP (n-C18:0ACP) ⇌ acyl carrier protein + Stearoyl-CoA (n-C18:0CoA) in the cytosol. stearyl-ACP[acyl-carrier-protein] transferase, encoded by Shewanella_baltica_A7_bc53__testmultiplegenomes.RAST.CDS.2993.
- CoA + Myristoyl-ACP (n-C14:0ACP) ⇌ acyl carrier protein + Tetradecanoyl-CoA (n-C14:0CoA) in the cytosol. tetradecanoyl-ACP[acyl-carrier-protein] transferase, encoded by Shewanella_baltica_A7_bc53__testmultiplegenomes.RAST.CDS.2993.
- 1-octadecanoyl-sn-glycerol 3-phosphate + Stearoyl-CoA (n-C18:0CoA) → CoA + 1,2-dioctadecanoyl-sn-glycerol 3-phosphate in the cytosol. stearoyl-1-acylglycerol-3-phosphate O-acyltransferase, no gene assigned.
- 1-tetradecanoyl-sn-glycerol 3-phosphate + H2O → Glycerol 3-phosphate + H+ + tetradecanoate (n-C14:0) in the cytosol. Lysophospholipase L1 (2-acylglycerophosphotidate, n-C14:0), encoded by Shewanella_baltica_A7_bc53__testmultiplegenomes.RAST.CDS.1030 or Shewanella_baltica_A7_bc53__testmultiplegenomes.RAST.CDS.4871.
- Glycerol 3-phosphate + cis-tetradec-7-enoyl-[acyl-carrier protein] (n-C14:1) → 1-tetradec-7-enoyl-sn-glycerol 3-phosphate + acyl carrier protein in the cytosol. glycerol-3-phosphate acyltransferase (C14:1) (EC 2.3.1.15), encoded by Shewanella_baltica_A7_bc53__testmultiplegenomes.RAST.CDS.4665 or (Shewanella_baltica_A7_bc53__testmultiplegenomes.RAST.CDS.2991 or Shewanella_baltica_A7_bc53__testmultiplegenomes.RAST.CDS.382 or Shewanella_baltica_A7_bc53__testmultiplegenomes.RAST.CDS.383).
- 1-tetradec-7-enoyl-sn-glycerol 3-phosphate + H2O → Glycerol 3-phosphate + H+ + tetradecenoate (n-C14:1) in the cytosol. Lysophospholipase L1 (2-acylglycerophosphotidate, n-C14:1), encoded by Shewanella_baltica_A7_bc53__testmultiplegenomes.RAST.CDS.1030 or Shewanella_baltica_A7_bc53__testmultiplegenomes.RAST.CDS.4871.
- Glycerol 3-phosphate + Palmitoyl-ACP (n-C16:0ACP) → 1-hexadecanoyl-sn-glycerol 3-phosphate + acyl carrier protein in the cytosol. glycerol-3-phosphate acyltransferase (C16:0) (EC 2.3.1.15), encoded by Shewanella_baltica_A7_bc53__testmultiplegenomes.RAST.CDS.4665 or (Shewanella_baltica_A7_bc53__testmultiplegenomes.RAST.CDS.383 or Shewanella_baltica_A7_bc53__testmultiplegenomes.RAST.CDS.2991 or Shewanella_baltica_A7_bc53__testmultiplegenomes.RAST.CDS.382).
- 1-hexadecanoyl-sn-glycerol 3-phosphate + H2O → Glycerol 3-phosphate + H+ + Hexadecanoate (n-C16:0) in the cytosol. Lysophospholipase L1 (2-acylglycerophosphotidate, n-C16:0), encoded by Shewanella_baltica_A7_bc53__testmultiplegenomes.RAST.CDS.1030 or Shewanella_baltica_A7_bc53__testmultiplegenomes.RAST.CDS.4871.
- Glycerol 3-phosphate + cis-hexadec-9-enoyl-[acyl-carrier protein] (n-C16:1) → 1-hexadec-9-enoyl-sn-glycerol 3-phosphate + acyl carrier protein in the cytosol. glycerol-3-phosphate acyltransferase (C16:1) (EC 2.3.1.15), encoded by Shewanella_baltica_A7_bc53__testmultiplegenomes.RAST.CDS.4665.
- 1-hexadec-9-enoyl-sn-glycerol 3-phosphate + H2O → Glycerol 3-phosphate + H+ + Hexadecenoate (n-C16:1) in the cytosol. Lysophospholipase L1 (2-acylglycerophosphotidate, n-C16:1), encoded by Shewanella_baltica_A7_bc53__testmultiplegenomes.RAST.CDS.1030 or Shewanella_baltica_A7_bc53__testmultiplegenomes.RAST.CDS.4871.
- Glycerol 3-phosphate + Octadecanoyl-ACP (n-C18:0ACP) → 1-octadecanoyl-sn-glycerol 3-phosphate + acyl carrier protein in the cytosol. glycerol-3-phosphate acyltransferase (C18:0) (EC 2.3.1.15), encoded by Shewanella_baltica_A7_bc53__testmultiplegenomes.RAST.CDS.4665.
- 1-octadecanoyl-sn-glycerol 3-phosphate + H2O → Glycerol 3-phosphate + H+ + octadecanoate (n-C18:0) in the cytosol. Lysophospholipase L1 (2-acylglycerophosphotidate, n-C18:0), encoded by Shewanella_baltica_A7_bc53__testmultiplegenomes.RAST.CDS.1030 or Shewanella_baltica_A7_bc53__testmultiplegenomes.RAST.CDS.4871.
- Glycerol 3-phosphate + cis-octadec-11-enoyl-[acyl-carrier protein] (n-C18:1) → 1-octadec-11-enoyl-sn-glycerol 3-phosphate + acyl carrier protein in the cytosol. glycerol-3-phosphate acyltransferase (C18:1) (EC 2.3.1.15), encoded by Shewanella_baltica_A7_bc53__testmultiplegenomes.RAST.CDS.4665.
- 1-octadec-11-enoyl-sn-glycerol 3-phosphate + cis-octadec-11-enoyl-[acyl-carrier protein] (n-C18:1) → acyl carrier protein + 1,2-dioctadec-11-enoyl-sn-glycerol 3-phosphate in the cytosol. 1-octadec-7-enoyl-sn-glycerol 3-phosphate O-acyltransferase (n-C18:1) (EC 2.3.1.51), encoded by Shewanella_baltica_A7_bc53__testmultiplegenomes.RAST.CDS.604.
- CTP + H+ + 1,2-dioctadec-11-enoyl-sn-glycerol 3-phosphate → CDP-1,2-dioctadec-11-enoylglycerol + Diphosphate in the cytosol. CDP-diacylglycerol synthetase (n-C18:1) (EC 2.7.7.41), encoded by Shewanella_baltica_A7_bc53__testmultiplegenomes.RAST.CDS.3265.
- CDP-1,2-dioctadec-11-enoylglycerol + Glycerol 3-phosphate → CMP + H+ + Phosphatidylglycerophosphate (dioctadec-11-enoyl, n-C18:1) in the cytosol. Phosphatidylglycerol synthase (n-C18:1) (EC 2.7.8.5), encoded by Shewanella_baltica_A7_bc53__testmultiplegenomes.RAST.CDS.1981.
- H2O + Phosphatidylglycerophosphate (dioctadec-11-enoyl, n-C18:1) → Phosphatidylglycerol (dioctadec-11-enoyl, n-C18:1) + phosphate in the cytosol. phosphatidylglycerol phosphate phosphatase (n-C18:1) (EC 3.1.3.27), encoded by Shewanella_baltica_A7_bc53__testmultiplegenomes.RAST.CDS.1297 or Shewanella_baltica_A7_bc53__testmultiplegenomes.RAST.CDS.4465.
- CDP-1,2-dioctadec-11-enoylglycerol + L-serine → CMP + H+ + phosphatidylserine (dioctadec-11-enoyl, n-C18:1) in the cytosol. Phosphatidylserine syntase (n-C18:1) (EC 2.7.8.8), encoded by Shewanella_baltica_A7_bc53__testmultiplegenomes.RAST.CDS.3689 or Shewanella_baltica_A7_bc53__testmultiplegenomes.RAST.CDS.2356.
- H+ + phosphatidylserine (dioctadec-11-enoyl, n-C18:1) → CO2 + phosphatidylethanolamine (dioctadec-11-enoyl, n-C18:1) in the cytosol. Phosphatidylserine decarboxylase (n-C18:1) (EC 4.1.1.65), encoded by Shewanella_baltica_A7_bc53__testmultiplegenomes.RAST.CDS.626.
- 1-octadec-11-enoyl-sn-glycerol 3-phosphate + H2O → Glycerol 3-phosphate + H+ + octadecenoate (n-C18:1) in the cytosol. Lysophospholipase L1 (2-acylglycerophosphotidate, n-C18:1), encoded by Shewanella_baltica_A7_bc53__testmultiplegenomes.RAST.CDS.1030 or Shewanella_baltica_A7_bc53__testmultiplegenomes.RAST.CDS.4871.
- fa4coa,Anteiso-C15:0 CoA Anteisopentadecanoyl-CoA + Glycerol 3-phosphate + H+ → 1-anteisopentadecanoyl-sn-glycerol 3-phosphate (12-methyl-tetradecanoyl, anteiso-C15) + CoA in the cytosol. anteisopentadecanoyl-glycerol-3-phosphate O-acyltransferase, encoded by Shewanella_baltica_A7_bc53__testmultiplegenomes.RAST.CDS.4665.
- fa12coa,Anteiso-C17:0 CoA Anteisoheptadecanoyl-CoA + Glycerol 3-phosphate → 1-anteisoheptadecanoyl-sn-glycerol 3-phosphate (14-methyl-hexadecanoyl, anteiso-C17) + CoA in the cytosol. anteisoheptadecanoyl-glycerol-3-phosphate O-acyltransferase, encoded by Shewanella_baltica_A7_bc53__testmultiplegenomes.RAST.CDS.4665.
- Glycerol 3-phosphate + H+ + fa1coa,Iso-C14:0 CoA Isotetradecanoyl-CoA → 1-isotetradecanoyl-sn-glycerol 3-phosphate (12-methyl-tridecanoyl, iso-C14) + CoA in the cytosol. isotetradecanoyl-glycerol-3-phosphate O-acyltransferase, encoded by Shewanella_baltica_A7_bc53__testmultiplegenomes.RAST.CDS.4665.
- Glycerol 3-phosphate + H+ + fa3coa,Iso-C15:0 CoA Isopentadecanoyl-CoA → 1-isopentadecanoyl-sn-glycerol 3-phosphate (13-methyl-tetradecanoyl, iso-C15) + CoA in the cytosol. isopentadecanoyl-glycerol-3-phosphate O-acyltransferase, encoded by Shewanella_baltica_A7_bc53__testmultiplegenomes.RAST.CDS.4665.
- Glycerol 3-phosphate + H+ + fa6coa,Iso-C16:0 CoA Isohexadecanoyl-CoA → 1-isohexadecanoyl-sn-glycerol 3-phosphate (14-methyl-pentadecanoyl, iso-C16) + CoA in the cytosol. isohexadecanoyl-glycerol-3-phosphate O-acyltransferase, encoded by Shewanella_baltica_A7_bc53__testmultiplegenomes.RAST.CDS.4665.
- Glycerol 3-phosphate + fa11coa, Iso-C17:0 CoA Isoheptadecanoyl-CoA → 1-isoheptadecanoyl-sn-glycerol 3-phosphate (15-methyl-hexadecanoyl, iso-C17) + CoA in the cytosol. isoheptadecanoyl-glycerol-3-phosphate O-acyltransferase, encoded by Shewanella_baltica_A7_bc53__testmultiplegenomes.RAST.CDS.4665.
- Glycerol 3-phosphate + NAD+ ⇌ Dihydroxyacetone phosphate + H+ + NADH in the cytosol. Glycerol-3-Phosphate Dehydrogenase (NAD) (EC 1.1.1.8, 1.1.1.94), encoded by Shewanella_baltica_A7_bc53__testmultiplegenomes.RAST.CDS.55.
- Dihydroxyacetone phosphate + H2O → glycerone + phosphate in the cytosol. Alkaline Phosphatase (EC 3.1.3, 3.1.3.1, 3.1.3.2), encoded by Shewanella_baltica_A7_bc53__testmultiplegenomes.RAST.CDS.4591 or Shewanella_baltica_A7_bc53__testmultiplegenomes.RAST.CDS.2241 or Shewanella_baltica_A7_bc53__testmultiplegenomes.RAST.CDS.4112 or Shewanella_baltica_A7_bc53__testmultiplegenomes.RAST.CDS.4008 or Shewanella_baltica_A7_bc53__testmultiplegenomes.RAST.CDS.4113.
- Glycerol 3-phosphate + NADP+ → Dihydroxyacetone phosphate + H+ + NADPH in the cytosol. glycerol-3-phosphate dehydrogenase (NADP) (EC 1.1.1.94), encoded by Shewanella_baltica_A7_bc53__testmultiplegenomes.RAST.CDS.55.
- Glycerol 3-phosphate + Ubiquinone-8 → Dihydroxyacetone phosphate + Ubiquinol-8 in the cytosol. glycerol-3-phosphate dehydrogenase (ubiquinone-8), encoded by Shewanella_baltica_A7_bc53__testmultiplegenomes.RAST.CDS.943.
- Glycerol 3-phosphate + Menaquinone 8 → Dihydroxyacetone phosphate + Menaquinol 8 in the cytosol. glycerol-3-phosphate dehydrogenase (menaquinone-8), encoded by Shewanella_baltica_A7_bc53__testmultiplegenomes.RAST.CDS.943.
- 2-Demethylmenaquinone 8 + Glycerol 3-phosphate → 2-Demethylmenaquinol 8 + Dihydroxyacetone phosphate in the cytosol. glycerol-3-phosphate dehydrogenase (demethylmenaquinone-8) (EC 1.1.99.5), encoded by Shewanella_baltica_A7_bc53__testmultiplegenomes.RAST.CDS.943.
- FAD + Glycerol 3-phosphate → Dihydroxyacetone phosphate + FADH2 in the cytosol. glycerol 3 phosphate dehydrogenase FAD irreversible, encoded by Shewanella_baltica_A7_bc53__testmultiplegenomes.RAST.CDS.943.
- CDP-1,2-dianteisopentadecanoylglycerol (12-methyl-tetradecanoyl, anteiso-C15) + Glycerol 3-phosphate → CMP + H+ + Phosphatidylglycerophosphate (12-methyl-tetradecanoyl, anteiso-C15) in the cytosol. anteisopentadecanoyl-CDPdiacylglycerolsn-glycerol-3-phosphate 3-phosphatidyltransferase, encoded by Shewanella_baltica_A7_bc53__testmultiplegenomes.RAST.CDS.1981.
- H2O + Phosphatidylglycerophosphate (12-methyl-tetradecanoyl, anteiso-C15) → Phosphatidylglycerol (12-methyl-tetradecanoyl, anteiso-C15) + phosphate in the cytosol. anteisopentadecanoyl-Phosphatidylglycerophosphate phosphohydrolase, encoded by Shewanella_baltica_A7_bc53__testmultiplegenomes.RAST.CDS.1297 or Shewanella_baltica_A7_bc53__testmultiplegenomes.RAST.CDS.4465.
- CDP-1,2-dianteisoheptadecanoylglycerol (14-methyl-hexadecanoyl, anteiso-C17) + Glycerol 3-phosphate → CMP + H+ + Phosphatidylglycerophosphate (14-methyl-hexadecanoyl, anteiso-C17) in the cytosol. anteisoheptadecanoyl-CDPdiacylglycerolsn-glycerol-3-phosphate 3-phosphatidyltransferase, encoded by Shewanella_baltica_A7_bc53__testmultiplegenomes.RAST.CDS.1981.
- H2O + Phosphatidylglycerophosphate (14-methyl-hexadecanoyl, anteiso-C17) → Phosphatidylglycerol (14-methyl-hexadecanoyl, anteiso-C17) + phosphate in the cytosol. anteisoheptadecanoyl-Phosphatidylglycerophosphate phosphohydrolase, encoded by Shewanella_baltica_A7_bc53__testmultiplegenomes.RAST.CDS.1297 or Shewanella_baltica_A7_bc53__testmultiplegenomes.RAST.CDS.4465.